2702.343 (emmamglass/bacterialvaginosis_interactions): genome-scale metabolic model of Gardnerella vaginalis
File 2702.343.sbml in the GitHub repository emmamglass/bacterialvaginosis_interactions.

The model has 810 reactions, 887 metabolites and 424 genes. Metabolites by compartment: cytosol 810, extracellular 77.
The model file names no subsystems; reactions are grouped by the subsystem or pathway that their identifiers have in BiGG, VMH, KEGG or MetaCyc, so a group may be only a fragment of its pathway.

Subsystems (reactions, genes):
- Reactions with no subsystem: 92, 48
- Exchange and demand reactions: 78, 0
- Transport: 69, 0
- Purine metabolism: 60, 55
- Pyrimidine metabolism: 34, 35
- Fatty acid biosynthesis: 33, 6
- Metabolism of xenobiotics by cytochrome P450: 20, 2
- Glycolysis / Gluconeogenesis: 18, 30
- Pentose phosphate pathway: 16, 23
- Galactose metabolism: 15, 16
- Cysteine and methionine metabolism: 15, 19
- Phenylalanine, tyrosine and tryptophan biosynthesis: 14, 13
- One carbon pool by folate: 14, 9
- Arginine and proline metabolism: 13, 11
- Nicotinate and nicotinamide metabolism: 13, 15
- Amino sugar and nucleotide sugar metabolism: 13, 14
- Glycine, serine and threonine metabolism: 12, 12
- Pantothenate and CoA biosynthesis: 11, 7
- Biosynthesis of unsaturated fatty acids: 11, 2
- Porphyrin and chlorophyll metabolism: 10, 11
- Alanine, aspartate and glutamate metabolism: 10, 14
- Starch and sucrose metabolism: 9, 14
- Terpenoid backbone biosynthesis: 9, 6
- Folate biosynthesis: 8, 5
- Fructose and mannose metabolism: 8, 8
- Pentose and glucuronate interconversions: 8, 8
- Thiamine metabolism: 8, 7
- Peptidoglycan biosynthesis: 8, 6
- Sphingolipid metabolism: 7, 6
- Glycerophospholipid metabolism: 7, 6
- Glycerolipid metabolism: 7, 9
- Ubiquinone and other terpenoid-quinone biosynthesis: 7, 4
- Phenylalanine metabolism: 6, 10
- Drug metabolism - other enzymes: 6, 5
- Streptomycin biosynthesis: 6, 11
- Propanoate metabolism: 5, 6
- Tyrosine metabolism: 5, 5
- Selenocompound metabolism: 4, 11
- Riboflavin metabolism: 4, 3
- Pyruvate metabolism: 4, 4
- Aminobenzoate degradation: 4, 4
- Drug metabolism - cytochrome P450: 4, 2
- Valine, leucine and isoleucine degradation: 4, 3
- Primary bile acid biosynthesis: 4, 1
- Citrate cycle (TCA cycle): 3, 3
- Carbon fixation in photosynthetic organisms: 3, 4
- Glyoxylate and dicarboxylate metabolism: 3, 4
- D-Glutamine and D-glutamate metabolism: 3, 4
- Lysine biosynthesis: 3, 5
- Valine, leucine and isoleucine biosynthesis: 3, 3
- Taurine and hypotaurine metabolism: 3, 2
- Chloroalkane and chloroalkene degradation: 3, 3
- Nitrogen metabolism: 3, 5
- Vitamin B6 metabolism: 3, 2
- Fatty Acid Degradation: 2, 3
- Fatty acid elongation: 2, 2
- Methane metabolism: 2, 2
- Tryptophan metabolism: 2, 3
- Cyanoamino acid metabolism: 2, 1
- D-Alanine metabolism: 2, 4
- Aminoacyl-tRNA biosynthesis: 2, 4
- Naphthalene degradation: 2, 2
- Butanoate metabolism: 2, 2
- Biotin metabolism: 2, 2
- Inositol phosphate metabolism: 2, 1
- Glutathione metabolism: 2, 1
- Carotenoid biosynthesis: 2, 0
- pyoverdine I biosynthesis: 2, 0
- hypotaurine degradation: 2, 0
- glycerol degradation V: 1, 1
- lactose degradation II: 1, 3
- cyanate degradation: 1, 2
- Butirosin and neomycin biosynthesis: 1, 1
- Biosynthesis of ansamycins: 1, 2
- ribose phosphorylation: 1, 1
- Styrene degradation: 1, 2
- S-methyl-5'-thioadenosine degradation III: 1, 1
- Phenylpropanoid biosynthesis: 1, 1
- Glycosphingolipid biosynthesis - ganglio series: 1, 4
- phenazine-1-carboxylate biosynthesis: 1, 1
- molybdenum cofactor biosynthesis: 1, 3
- enterobacterial common antigen biosynthesis: 1, 1
- Ascorbate and aldarate metabolism: 1, 1
- base-degraded thiamine salvage: 1, 1
- superpathway of seleno-compound metabolism: 1, 2
- Limonene and pinene degradation: 1, 1
- Caprolactam degradation: 1, 1
- Histidine metabolism: 1, 1
- Synthesis and degradation of ketone bodies: 1, 1
- Retinol metabolism: 1, 1
- Chlorocyclohexane and chlorobenzene degradation: 1, 1
- Sulfur metabolism: 1, 1
- Steroid hormone biosynthesis: 1, 1
- L-proline biosynthesis II (from arginine): 1, 0
- ajugose biosynthesis I (galactinol-dependent): 1, 0
- beta-Alanine metabolism: 1, 0
- fructoselysine and psicoselysine degradation: 1, 0
- poly(ribitol phosphate) wall teichoic acid biosynthesis I (B. subtilis): 1, 0
- nitrite-dependent anaerobic methane oxidation: 1, 0
- pyridoxal 5'-phosphate biosynthesis II: 1, 0
- nitrate reduction I (denitrification): 1, 0
- L-methionine biosynthesis IV (archaea): 1, 0
- indole-3-acetate degradation: 1, 0
- assimilatory sulfate reduction II: 1, 0
- iron reduction and absorption: 1, 0
- hydrogen production I: 1, 0

Biomass reaction Biomass Reaction: 0.4 Protein biosynthesis + 0.15 RNA transcription + 0.05 DNA replication + 0.05 Lipid + 0.2 Cell Wall polymer + 0.2 Cofactor Pool + 20 H2O + 20 ATP => Biomass + 20 ADP + 20 Phosphate